One subsystem of Male whole body metabolic reconstruction, Harvetta. (Digital-Metabolic-Twin-Centre/gpuGEM), a genome-scale metabolic model of Homo sapiens: 280 reactions and 100 genes (part 47 of 58).

220. ATP Synthase (Four Protons for One ATP), EC 3.6.3.14
   ADP [mitochondrion] + Phosphate [mitochondrion] + 4 Hydrogen Ion [compartment i] → Water [mitochondrion] + 3 Hydrogen Ion [mitochondrion] + Adenosine triphosphate [mitochondrion]
   Genes: ((ATP5F1D and ATP5F1A and ATP5F1B and ATP5F1C and ATP5F1E) or (ATP5F1A and ATP5F1D and ATP5F1E and ATP5F1B and ATP5F1C) or (ATP5F1D and ATP5F1C and ATP5F1A and ATP5F1E and ATP5F1B) or (ATP5F1A and ATP5F1D and ATP5F1B and ATP5F1C and ATP5F1E) or (ATP5F1D and ATP5F1A and ATP5F1E and ATP5F1B and ATP5F1C) or (ATP5F1D and ATP5F1A and ATP5F1B and ATP5F1C and ATP5F1E) or (ATP5F1D and ATP5F1A and ATP5F1E and ATP5F1B and ATP5F1C) or (ATP5F1D and ATP5F1A and ATP5F1C and ATP5F1B and ATP5F1E) or (ATP5F1A and ATP5F1C and ATP5F1D and ATP5F1B and ATP5F1E) or (ATP5F1D and ATP5F1A and ATP5F1B and ATP5F1C and ATP5F1E) or (ATP5F1D and ATP5F1E and ATP5F1B and ATP5F1C and ATP5F1A) or (ATP5F1D and ATP5F1B and ATP5F1C and ATP5F1A and ATP5F1E) or (ATP5F1D and ATP5F1C and ATP5F1B and ATP5F1A and ATP5F1E) or (ATP5F1C and ATP5F1D and ATP5F1E and ATP5F1B and ATP5F1A) or (ATP5F1D and ATP5F1A and ATP5F1C and ATP5F1E and ATP5F1B) or (ATP5F1D and ATP5F1A and ATP5F1E and ATP5F1B and ATP5F1C) or (ATP5F1D and ATP5F1C and ATP5F1A and ATP5F1B and ATP5F1E) or (ATP5F1D and ATP5F1B and ATP5F1C and ATP5F1A and ATP5F1E) or (ATP5F1C and ATP5F1D and ATP5F1B and ATP5F1A and ATP5F1E) or (ATP5F1D and ATP5F1E and ATP5F1B and ATP5F1C and ATP5F1A) or (ATP5F1C and ATP5F1D and ATP5F1A and ATP5F1B and ATP5F1E) or (ATP5F1D and ATP5F1C and ATP5F1E and ATP5F1B and ATP5F1A) or (ATP5F1A and ATP5F1C and ATP5F1D and ATP5F1E and ATP5F1B) or (ATP5F1C and ATP5F1D and ATP5F1A and ATP5F1E and ATP5F1B)) and ((ATP5MG and NSF and ATP5PD and ATP5MF and ATP5PF and ATP5MC1 and ATP5ME and ATP5PB) or (ATP5MC3 and NSF and ATP5PB and ATP5PD and ATP5ME and ATP5MG and ATP5MF and ATP5PF) or (NSF and ATP5PB and ATP5PD and ATP5ME and ATP5MG and ATP5MC2 and ATP5MF and ATP5PF) or (ATP5MG and NSF and ATP5PD and ATP5PF and ATP5MF and ATP5MC3 and ATP5ME and ATP5PB) or (NSF and ATP5PB and ATP5PD and ATP5MC1 and ATP5ME and ATP5MG and ATP5MF and ATP5PF) or (ATP5MC3 and NSF and ATP5MF and ATP5PB and ATP5PD and ATP5ME and ATP5MG and ATP5PF) or (ATP5MG and NSF and ATP5PD and ATP5MF and ATP5PF and ATP5PB and ATP5MC3 and ATP5ME) or (ATP5MC3 and ATP5MG and NSF and ATP5PD and ATP5PB and ATP5MF and ATP5PF and ATP5ME) or (ATP5MG and NSF and ATP5PD and ATP5PB and ATP5PF and ATP5MF and ATP5MC3 and ATP5ME) or (NSF and ATP5MF and ATP5PD and ATP5PF and ATP5MC1 and ATP5ME and ATP5PB and ATP5MG) or (ATP5MG and ATP5MC2 and NSF and ATP5PD and ATP5PF and ATP5MF and ATP5ME and ATP5PB) or (ATP5MG and NSF and ATP5PD and ATP5MF and ATP5PB and ATP5PF and ATP5MC3 and ATP5ME) or (ATP5MG and NSF and ATP5MC1 and ATP5MF and ATP5PB and ATP5PD and ATP5PF and ATP5ME) or (ATP5MG and NSF and ATP5PD and ATP5MF and ATP5MC3 and ATP5PF and ATP5ME and ATP5PB) or (NSF and ATP5PD and ATP5ME and ATP5PB and ATP5MG and ATP5MF and ATP5PF and ATP5MC3) or (NSF and ATP5MF and ATP5PB and ATP5PD and ATP5MC1 and ATP5ME and ATP5MG and ATP5PF) or (ATP5MG and NSF and ATP5MC1 and ATP5PD and ATP5MF and ATP5PF and ATP5ME and ATP5PB) or (NSF and ATP5PD and ATP5ME and ATP5PB and ATP5MG and ATP5PF and ATP5MC3 and ATP5MF) or (NSF and ATP5MF and ATP5PD and ATP5ME and ATP5PB and ATP5MG and ATP5MC3 and ATP5PF) or (ATP5MG and ATP5MC2 and NSF and ATP5PD and ATP5MF and ATP5PB and ATP5PF and ATP5ME) or (NSF and ATP5PD and ATP5PF and ATP5ME and ATP5PB and ATP5MG and ATP5MC3 and ATP5MF) or (NSF and ATP5PF and ATP5PB and ATP5PD and ATP5ME and ATP5MG and ATP5MC2 and ATP5MF) or (ATP5MG and ATP5MC2 and NSF and ATP5PD and ATP5MF and ATP5PF and ATP5ME and ATP5PB) or (ATP5MC3 and NSF and ATP5PB and ATP5PD and ATP5ME and ATP5MG and ATP5MF and ATP5PF) or (ATP5MG and NSF and ATP5PD and ATP5PB and ATP5PF and ATP5MF and ATP5MC3 and ATP5ME) or (NSF and ATP5MF and ATP5PB and ATP5PD and ATP5ME and ATP5MG and ATP5MC2 and ATP5PF) or (NSF and ATP5PD and ATP5MC1 and ATP5ME and ATP5PB and ATP5MG and ATP5MF and ATP5PF) or (ATP5MC3 and ATP5MG and NSF and ATP5PD and ATP5MF and ATP5PB and ATP5PF and ATP5ME) or (ATP5MG and NSF and ATP5MC1 and ATP5MF and ATP5PD and ATP5PF and ATP5ME and ATP5PB) or (NSF and ATP5PB and ATP5PF and ATP5PD and ATP5MC1 and ATP5ME and ATP5MG and ATP5MF) or (NSF and ATP5MF and ATP5PB and ATP5PD and ATP5ME and ATP5MC3 and ATP5MG and ATP5PF) or (ATP5MG and ATP5MC2 and NSF and ATP5PD and ATP5MF and ATP5PB and ATP5PF and ATP5ME) or (ATP5MG and NSF and ATP5MC1 and ATP5PB and ATP5PD and ATP5MF and ATP5PF and ATP5ME) or (ATP5MG and NSF and ATP5PD and ATP5MC2 and ATP5PB and ATP5PF and ATP5MF and ATP5ME) or (ATP5MG and NSF and ATP5MC1 and ATP5PD and ATP5MF and ATP5PF and ATP5ME and ATP5PB) or (NSF and ATP5PD and ATP5ME and ATP5MC3 and ATP5PB and ATP5MG and ATP5MF and ATP5PF) or (ATP5MC2 and NSF and ATP5MF and ATP5PB and ATP5PD and ATP5ME and ATP5MG and ATP5PF) or (NSF and ATP5MF and ATP5PB and ATP5PD and ATP5ME and ATP5MG and ATP5MC3 and ATP5PF) or (ATP5MC3 and ATP5MG and NSF and ATP5PD and ATP5MF and ATP5PF and ATP5PB and ATP5ME) or (NSF and ATP5PB and ATP5PD and ATP5PF and ATP5ME and ATP5MG and ATP5MC3 and ATP5MF) or (ATP5MG and NSF and ATP5PD and ATP5PF and ATP5PB and ATP5MF and ATP5MC3 and ATP5ME) or (NSF and ATP5PB and ATP5PF and ATP5PD and ATP5ME and ATP5MC3 and ATP5MG and ATP5MF) or (NSF and ATP5PB and ATP5PD and ATP5ME and ATP5MC3 and ATP5MG and ATP5MF and ATP5PF) or (NSF and ATP5PF and ATP5PD and ATP5MC1 and ATP5ME and ATP5PB and ATP5MG and ATP5MF) or (ATP5MG and NSF and ATP5MC1 and ATP5PD and ATP5PB and ATP5PF and ATP5MF and ATP5ME) or (ATP5MG and NSF and ATP5PD and ATP5PB and ATP5PF and ATP5MF and ATP5MC1 and ATP5ME) or (ATP5MC3 and NSF and ATP5PB and ATP5PD and ATP5ME and ATP5MG and ATP5MF and ATP5PF) or (ATP5MG and NSF and ATP5PD and ATP5MF and ATP5PF and ATP5MC1 and ATP5ME and ATP5PB) or (ATP5MG and NSF and ATP5MC1 and ATP5PD and ATP5MF and ATP5PF and ATP5PB and ATP5ME) or (ATP5MG and NSF and ATP5PD and ATP5MF and ATP5PF and ATP5ME and ATP5MC3 and ATP5PB) or (ATP5MG and ATP5MC2 and NSF and ATP5PD and ATP5PB and ATP5PF and ATP5MF and ATP5ME) or (ATP5MG and ATP5MC2 and NSF and ATP5PD and ATP5PF and ATP5MF and ATP5PB and ATP5ME) or (ATP5MG and NSF and ATP5MC1 and ATP5PF and ATP5PB and ATP5PD and ATP5MF and ATP5ME) or (ATP5MG and NSF and ATP5MC1 and ATP5PD and ATP5PB and ATP5PF and ATP5MF and ATP5ME) or (ATP5MG and NSF and ATP5PD and ATP5MF and ATP5MC2 and ATP5PB and ATP5PF and ATP5ME) or (NSF and ATP5PB and ATP5PD and ATP5ME and ATP5MG and ATP5MF and ATP5PF and ATP5MC3) or (ATP5MG and NSF and ATP5MC1 and ATP5MF and ATP5PB and ATP5PD and ATP5PF and ATP5ME) or (ATP5MG and NSF and ATP5PD and ATP5PB and ATP5PF and ATP5MF and ATP5ME and ATP5MC3) or (ATP5MG and NSF and ATP5PD and ATP5MF and ATP5PF and ATP5PB and ATP5MC1 and ATP5ME) or (NSF and ATP5PB and ATP5PD and ATP5PF and ATP5ME and ATP5MG and ATP5MC2 and ATP5MF) or (ATP5MC3 and NSF and ATP5PB and ATP5PD and ATP5ME and ATP5MG and ATP5PF and ATP5MF) or (NSF and ATP5PD and ATP5ME and ATP5PB and ATP5MG and ATP5MC2 and ATP5MF and ATP5PF) or (ATP5MG and ATP5MC2 and NSF and ATP5PD and ATP5MF and ATP5PB and ATP5PF and ATP5ME) or (ATP5MC2 and NSF and ATP5MF and ATP5PD and ATP5ME and ATP5PB and ATP5MG and ATP5PF) or (ATP5MG and NSF and ATP5PD and ATP5MF and ATP5MC2 and ATP5PB and ATP5PF and ATP5ME) or (ATP5MG and NSF and ATP5PD and ATP5PB and ATP5MF and ATP5PF and ATP5MC1 and ATP5ME) or (ATP5MC3 and ATP5MG and NSF and ATP5PD and ATP5PB and ATP5MF and ATP5PF and ATP5ME) or (NSF and ATP5PF and ATP5PB and ATP5PD and ATP5ME and ATP5MG and ATP5MF and ATP5MC3) or (ATP5MC3 and NSF and ATP5PD and ATP5ME and ATP5PB and ATP5MG and ATP5MF and ATP5PF) or (ATP5MC2 and NSF and ATP5PB and ATP5PD and ATP5ME and ATP5MG and ATP5PF and ATP5MF) or (ATP5MG and NSF and ATP5PD and ATP5MF and ATP5PB and ATP5PF and ATP5MC1 and ATP5ME) or (NSF and ATP5PD and ATP5MC1 and ATP5ME and ATP5PB and ATP5MG and ATP5PF and ATP5MF) or (ATP5MC3 and NSF and ATP5MF and ATP5PB and ATP5PD and ATP5ME and ATP5MG and ATP5PF) or (ATP5MC2 and NSF and ATP5PB and ATP5PD and ATP5ME and ATP5MG and ATP5MF and ATP5PF) or (NSF and ATP5PB and ATP5PD and ATP5ME and ATP5MG and ATP5MF and ATP5PF and ATP5MC3) or (ATP5MG and NSF and ATP5PD and ATP5MF and ATP5PB and ATP5PF and ATP5ME and ATP5MC3) or (ATP5MC3 and NSF and ATP5PF and ATP5PD and ATP5ME and ATP5PB and ATP5MG and ATP5MF) or (ATP5MG and NSF and ATP5PD and ATP5PB and ATP5MF and ATP5PF and ATP5MC1 and ATP5ME) or (ATP5MG and NSF and ATP5PD and ATP5PF and ATP5MF and ATP5MC2 and ATP5PB and ATP5ME) or (ATP5MG and NSF and ATP5MC1 and ATP5PD and ATP5MF and ATP5PF and ATP5ME and ATP5PB) or (NSF and ATP5PB and ATP5PD and ATP5ME and ATP5MG and ATP5MC2 and ATP5MF and ATP5PF) or (NSF and ATP5MF and ATP5PF and ATP5PB and ATP5PD and ATP5MC1 and ATP5ME and ATP5MG) or (NSF and ATP5PF and ATP5PD and ATP5ME and ATP5PB and ATP5MG and ATP5MF and ATP5MC3) or (ATP5MC3 and NSF and ATP5MF and ATP5PB and ATP5PD and ATP5ME and ATP5MG and ATP5PF) or (ATP5MG and ATP5MC2 and NSF and ATP5PD and ATP5PF and ATP5MF and ATP5ME and ATP5PB) or (NSF and ATP5MF and ATP5PD and ATP5ME and ATP5PB and ATP5MG and ATP5PF and ATP5MC3) or (ATP5MG and NSF and ATP5PD and ATP5MF and ATP5PB and ATP5PF and ATP5MC3 and ATP5ME) or (ATP5MG and NSF and ATP5PD and ATP5MF and ATP5PB and ATP5PF and ATP5MC1 and ATP5ME) or (ATP5MG and ATP5MC2 and NSF and ATP5PD and ATP5PB and ATP5MF and ATP5PF and ATP5ME) or (ATP5MC3 and ATP5MG and NSF and ATP5PD and ATP5MF and ATP5PB and ATP5PF and ATP5ME) or (ATP5MG and NSF and ATP5PD and ATP5PF and ATP5MF and ATP5ME and ATP5MC3 and ATP5PB) or (ATP5MC2 and NSF and ATP5PD and ATP5PF and ATP5ME and ATP5PB and ATP5MG and ATP5MF) or (ATP5MC2 and NSF and ATP5MF and ATP5PB and ATP5PF and ATP5PD and ATP5ME and ATP5MG) or (ATP5MC3 and NSF and ATP5PD and ATP5ME and ATP5PB and ATP5MG and ATP5PF and ATP5MF) or (NSF and ATP5PF and ATP5PB and ATP5PD and ATP5ME and ATP5MC3 and ATP5MG and ATP5MF) or (NSF and ATP5PF and ATP5PD and ATP5ME and ATP5MC3 and ATP5PB and ATP5MG and ATP5MF) or (ATP5MG and NSF and ATP5PD and ATP5MF and ATP5MC3 and ATP5PF and ATP5ME and ATP5PB) or (ATP5MG and NSF and ATP5MC1 and ATP5PF and ATP5PD and ATP5MF and ATP5ME and ATP5PB) or (ATP5MG and NSF and ATP5PD and ATP5PB and ATP5MF and ATP5MC1 and ATP5PF and ATP5ME) or (ATP5MG and NSF and ATP5PD and ATP5PF and ATP5MF and ATP5ME and ATP5MC3 and ATP5PB) or (ATP5MC3 and ATP5MG and NSF and ATP5PD and ATP5MF and ATP5PB and ATP5PF and ATP5ME) or (ATP5MG and NSF and ATP5MC1 and ATP5PB and ATP5PD and ATP5MF and ATP5PF and ATP5ME) or (ATP5MG and NSF and ATP5PD and ATP5MF and ATP5PB and ATP5MC1 and ATP5PF and ATP5ME) or (NSF and ATP5MF and ATP5PD and ATP5ME and ATP5PB and ATP5MG and ATP5PF and ATP5MC3) or (NSF and ATP5PB and ATP5PD and ATP5ME and ATP5MG and ATP5MC3 and ATP5MF and ATP5PF) or (ATP5MG and ATP5MC2 and NSF and ATP5PD and ATP5MF and ATP5PF and ATP5ME and ATP5PB) or (ATP5MG and NSF and ATP5PD and ATP5PB and ATP5PF and ATP5MF and ATP5ME and ATP5MC3) or (ATP5MC3 and NSF and ATP5MF and ATP5PF and ATP5PD and ATP5ME and ATP5PB and ATP5MG) or (NSF and ATP5PB and ATP5PF and ATP5PD and ATP5ME and ATP5MG and ATP5MC3 and ATP5MF) or (ATP5MG and NSF and ATP5PD and ATP5MF and ATP5PF and ATP5MC3 and ATP5ME and ATP5PB) or (ATP5MC3 and ATP5MG and NSF and ATP5PD and ATP5PB and ATP5MF and ATP5PF and ATP5ME) or (ATP5MG and NSF and ATP5MC1 and ATP5PD and ATP5PF and ATP5MF and ATP5ME and ATP5PB) or (NSF and ATP5MF and ATP5PB and ATP5PD and ATP5ME and ATP5MG and ATP5MC3 and ATP5PF) or (ATP5MG and NSF and ATP5PD and ATP5PB and ATP5MF and ATP5MC3 and ATP5PF and ATP5ME) or (ATP5MG and NSF and ATP5PD and ATP5MF and ATP5PF and ATP5MC3 and ATP5ME and ATP5PB) or (ATP5MG and NSF and ATP5MC1 and ATP5PF and ATP5MF and ATP5PD and ATP5ME and ATP5PB) or (ATP5MC2 and NSF and ATP5PB and ATP5PD and ATP5ME and ATP5MG and ATP5MF and ATP5PF) or (ATP5MG and ATP5MC2 and NSF and ATP5PD and ATP5MF and ATP5PB and ATP5PF and ATP5ME) or (NSF and ATP5PB and ATP5PD and ATP5ME and ATP5MG and ATP5MC2 and ATP5MF and ATP5PF) or (NSF and ATP5PB and ATP5PD and ATP5ME and ATP5MC3 and ATP5MG and ATP5PF and ATP5MF) or (ATP5MG and NSF and ATP5PD and ATP5MF and ATP5PF and ATP5MC1 and ATP5ME and ATP5PB) or (ATP5MG and NSF and ATP5PD and ATP5MF and ATP5PF and ATP5ME and ATP5MC3 and ATP5PB) or (ATP5MG and NSF and ATP5PD and ATP5MF and ATP5MC2 and ATP5PB and ATP5PF and ATP5ME) or (NSF and ATP5PB and ATP5PD and ATP5ME and ATP5MC3 and ATP5MG and ATP5MF and ATP5PF) or (ATP5MG and NSF and ATP5PD and ATP5PB and ATP5PF and ATP5MF and ATP5ME and ATP5MC3) or (ATP5MG and NSF and ATP5MC1 and ATP5PD and ATP5MF and ATP5PB and ATP5PF and ATP5ME) or (ATP5MG and NSF and ATP5PD and ATP5MF and ATP5PF and ATP5ME and ATP5MC3 and ATP5PB) or (ATP5MG and NSF and ATP5PD and ATP5MF and ATP5PB and ATP5MC2 and ATP5PF and ATP5ME) or (NSF and ATP5PD and ATP5MC1 and ATP5ME and ATP5PB and ATP5MG and ATP5MF and ATP5PF) or (ATP5MG and ATP5MC2 and NSF and ATP5PD and ATP5PB and ATP5MF and ATP5PF and ATP5ME) or (ATP5MC3 and NSF and ATP5PB and ATP5PD and ATP5PF and ATP5ME and ATP5MG and ATP5MF) or (NSF and ATP5MF and ATP5PB and ATP5PD and ATP5ME and ATP5MC3 and ATP5MG and ATP5PF) or (NSF and ATP5PD and ATP5MC1 and ATP5ME and ATP5PB and ATP5MG and ATP5MF and ATP5PF) or (NSF and ATP5MF and ATP5PB and ATP5PD and ATP5MC1 and ATP5ME and ATP5MG and ATP5PF) or (ATP5MG and NSF and ATP5MC1 and ATP5PD and ATP5MF and ATP5PB and ATP5PF and ATP5ME) or (ATP5MG and NSF and ATP5MC1 and ATP5PD and ATP5PB and ATP5PF and ATP5MF and ATP5ME) or (ATP5MC3 and NSF and ATP5MF and ATP5PF and ATP5PB and ATP5PD and ATP5ME and ATP5MG) or (ATP5MG and NSF and ATP5PD and ATP5MF and ATP5PF and ATP5ME and ATP5MC3 and ATP5PB) or (ATP5MG and NSF and ATP5MC1 and ATP5PD and ATP5PB and ATP5MF and ATP5PF and ATP5ME) or (ATP5MG and NSF and ATP5PD and ATP5PB and ATP5MF and ATP5PF and ATP5MC1 and ATP5ME) or (ATP5MC3 and ATP5MG and NSF and ATP5PD and ATP5MF and ATP5PB and ATP5PF and ATP5ME) or (ATP5MG and NSF and ATP5PD and ATP5PB and ATP5MF and ATP5PF and ATP5ME and ATP5MC3) or (NSF and ATP5PB and ATP5PF and ATP5PD and ATP5ME and ATP5MG and ATP5MC2 and ATP5MF) or (ATP5MC3 and NSF and ATP5PB and ATP5PD and ATP5PF and ATP5ME and ATP5MG and ATP5MF) or (ATP5MC2 and NSF and ATP5MF and ATP5PF and ATP5PB and ATP5PD and ATP5ME and ATP5MG) or (ATP5MG and ATP5MC2 and NSF and ATP5PD and ATP5PF and ATP5MF and ATP5ME and ATP5PB) or (NSF and ATP5MF and ATP5PB and ATP5PD and ATP5ME and ATP5MC3 and ATP5MG and ATP5PF) or (ATP5MG and NSF and ATP5PD and ATP5PB and ATP5MF and ATP5PF and ATP5MC1 and ATP5ME) or (ATP5MC2 and NSF and ATP5PB and ATP5PD and ATP5ME and ATP5MG and ATP5PF and ATP5MF) or (ATP5MG and NSF and ATP5PD and ATP5MF and ATP5PB and ATP5PF and ATP5MC1 and ATP5ME) or (ATP5MG and NSF and ATP5MC1 and ATP5PD and ATP5MF and ATP5PB and ATP5PF and ATP5ME) or (ATP5MG and NSF and ATP5PD and ATP5MF and ATP5MC2 and ATP5PF and ATP5ME and ATP5PB) or (ATP5MC3 and NSF and ATP5PB and ATP5PD and ATP5ME and ATP5MG and ATP5PF and ATP5MF) or (ATP5MG and NSF and ATP5PD and ATP5MF and ATP5MC2 and ATP5PF and ATP5ME and ATP5PB) or (NSF and ATP5PB and ATP5PD and ATP5MC1 and ATP5ME and ATP5MG and ATP5MF and ATP5PF) or (ATP5MG and NSF and ATP5PD and ATP5MF and ATP5PB and ATP5PF and ATP5ME and ATP5MC3) or (ATP5MG and NSF and ATP5PD and ATP5MF and ATP5MC2 and ATP5PB and ATP5PF and ATP5ME) or (NSF and ATP5PD and ATP5PF and ATP5ME and ATP5PB and ATP5MG and ATP5MC2 and ATP5MF) or (ATP5MG and ATP5MC2 and NSF and ATP5PD and ATP5PB and ATP5PF and ATP5MF and ATP5ME) or (ATP5MG and NSF and ATP5PD and ATP5PB and ATP5PF and ATP5MF and ATP5ME and ATP5MC3) or (ATP5MG and NSF and ATP5PD and ATP5MF and ATP5MC3 and ATP5PF and ATP5ME and ATP5PB) or (ATP5MG and ATP5MC2 and NSF and ATP5PD and ATP5PF and ATP5PB and ATP5MF and ATP5ME) or (NSF and ATP5PB and ATP5PD and ATP5ME and ATP5MG and ATP5PF and ATP5MC3 and ATP5MF) or (ATP5MG and NSF and ATP5PD and ATP5PF and ATP5MF and ATP5PB and ATP5ME and ATP5MC3) or (NSF and ATP5PD and ATP5ME and ATP5PB and ATP5MG and ATP5MC3 and ATP5MF and ATP5PF) or (NSF and ATP5PD and ATP5MC1 and ATP5ME and ATP5PB and ATP5MG and ATP5PF and ATP5MF) or (ATP5MG and NSF and ATP5PD and ATP5PB and ATP5PF and ATP5MF and ATP5ME and ATP5MC3) or (ATP5MG and NSF and ATP5PD and ATP5PB and ATP5MC2 and ATP5PF and ATP5MF and ATP5ME) or (ATP5MC3 and NSF and ATP5PD and ATP5ME and ATP5PB and ATP5MG and ATP5MF and ATP5PF) or (ATP5MG and NSF and ATP5MC1 and ATP5PB and ATP5PD and ATP5PF and ATP5MF and ATP5ME) or (ATP5MC2 and NSF and ATP5PF and ATP5PB and ATP5PD and ATP5ME and ATP5MG and ATP5MF) or (ATP5MG and NSF and ATP5PD and ATP5PF and ATP5MF and ATP5MC3 and ATP5ME and ATP5PB) or (NSF and ATP5PB and ATP5PD and ATP5MC1 and ATP5ME and ATP5MG and ATP5PF and ATP5MF) or (ATP5MC3 and NSF and ATP5MF and ATP5PB and ATP5PF and ATP5PD and ATP5ME and ATP5MG) or (ATP5MG and NSF and ATP5PD and ATP5PB and ATP5PF and ATP5MF and ATP5MC3 and ATP5ME) or (ATP5MG and NSF and ATP5MC1 and ATP5PD and ATP5MF and ATP5PF and ATP5ME and ATP5PB) or (NSF and ATP5MF and ATP5PB and ATP5PD and ATP5ME and ATP5MG and ATP5MC2 and ATP5PF) or (ATP5MG and NSF and ATP5PD and ATP5PB and ATP5MF and ATP5MC2 and ATP5PF and ATP5ME) or (ATP5MG and NSF and ATP5PD and ATP5MF and ATP5PB and ATP5PF and ATP5MC1 and ATP5ME) or (ATP5MG and ATP5MC2 and NSF and ATP5PD and ATP5MF and ATP5PF and ATP5ME and ATP5PB) or (ATP5MG and NSF and ATP5MC1 and ATP5MF and ATP5PD and ATP5PF and ATP5ME and ATP5PB) or (NSF and ATP5PF and ATP5PD and ATP5ME and ATP5PB and ATP5MG and ATP5MC2 and ATP5MF)or (ATP5MG and NSF and ATP5PD and ATP5MF and ATP5MC2 and ATP5PB and ATP5PF and ATP5ME) or (ATP5MC3 and ATP5MG and NSF and ATP5PD and ATP5PB and ATP5PF and ATP5MF and ATP5ME) or (ATP5MG and NSF and ATP5MC1 and ATP5PB and ATP5PF and ATP5PD and ATP5MF and ATP5ME) or (ATP5MG and NSF and ATP5PD and ATP5MF and ATP5MC1 and ATP5PF and ATP5ME and ATP5PB) or (ATP5MC3 and ATP5MG and NSF and ATP5PD and ATP5MF and ATP5PF and ATP5ME and ATP5PB) or (NSF and ATP5PB and ATP5PD and ATP5ME and ATP5MG and ATP5MC2 and ATP5MF and ATP5PF) or (ATP5MC3 and ATP5MG and NSF and ATP5PD and ATP5PF and ATP5MF and ATP5ME and ATP5PB) or (ATP5MG and NSF and ATP5PD and ATP5MF and ATP5MC3 and ATP5PF and ATP5ME and ATP5PB) or (ATP5MG and NSF and ATP5PD and ATP5PB and ATP5MF and ATP5MC3 and ATP5PF and ATP5ME) or (ATP5MG and NSF and ATP5PD and ATP5PF and ATP5MF and ATP5ME and ATP5MC3 and ATP5PB) or (ATP5MG and NSF and ATP5PD and ATP5MF and ATP5PB and ATP5PF and ATP5ME and ATP5MC3) or (NSF and ATP5PB and ATP5PD and ATP5ME and ATP5MG and ATP5MF and ATP5PF and ATP5MC3) or (NSF and ATP5MF and ATP5PB and ATP5PD and ATP5PF and ATP5ME and ATP5MG and ATP5MC2) or (ATP5MG and NSF and ATP5MC1 and ATP5PD and ATP5MF and ATP5PF and ATP5ME and ATP5PB) or (NSF and ATP5PB and ATP5PD and ATP5PF and ATP5MC1 and ATP5ME and ATP5MG and ATP5MF) or (ATP5MG and NSF and ATP5MC1 and ATP5PD and ATP5PB and ATP5MF and ATP5PF and ATP5ME) or (ATP5MG and NSF and ATP5PD and ATP5MF and ATP5PF and ATP5MC2 and ATP5ME and ATP5PB) or (ATP5MG and NSF and ATP5MC1 and ATP5PD and ATP5PB and ATP5MF and ATP5PF and ATP5ME) or (NSF and ATP5PB and ATP5PD and ATP5PF and ATP5ME and ATP5MC3 and ATP5MG and ATP5MF) or (NSF and ATP5PD and ATP5ME and ATP5MC3 and ATP5PB and ATP5MG and ATP5MF and ATP5PF) or (ATP5MG and NSF and ATP5MC1 and ATP5PD and ATP5MF and ATP5PF and ATP5ME and ATP5PB) or (NSF and ATP5PB and ATP5PF and ATP5PD and ATP5ME and ATP5MG and ATP5MF and ATP5MC3) or (ATP5MG and NSF and ATP5PD and ATP5MC2 and ATP5PB and ATP5MF and ATP5PF and ATP5ME) or (NSF and ATP5PD and ATP5ME and ATP5MC3 and ATP5PB and ATP5MG and ATP5PF and ATP5MF) or (ATP5MG and NSF and ATP5PD and ATP5MF and ATP5PB and ATP5MC3 and ATP5PF and ATP5ME) or (ATP5MC3 and ATP5MG and NSF and ATP5PD and ATP5MF and ATP5PB and ATP5PF and ATP5ME) or (ATP5MG and NSF and ATP5PD and ATP5PB and ATP5MF and ATP5MC3 and ATP5PF and ATP5ME) or (ATP5MC2 and NSF and ATP5MF and ATP5PD and ATP5PF and ATP5ME and ATP5PB and ATP5MG) or (ATP5MG and NSF and ATP5PD and ATP5MF and ATP5PB and ATP5MC3 and ATP5PF and ATP5ME) or (NSF and ATP5PB and ATP5PD and ATP5ME and ATP5MC3 and ATP5MG and ATP5MF and ATP5PF) or (ATP5MC3 and ATP5MG and NSF and ATP5PD and ATP5MF and ATP5PB and ATP5PF and ATP5ME) or (ATP5MG and NSF and ATP5PD and ATP5MF and ATP5PF and ATP5MC1 and ATP5ME and ATP5PB) or (ATP5MG and NSF and ATP5PD and ATP5MF and ATP5PB and ATP5PF and ATP5MC1 and ATP5ME)or (NSF and ATP5PB and ATP5PD and ATP5MC1 and ATP5ME and ATP5MG and ATP5PF and ATP5MF) or (ATP5MG and NSF and ATP5PD and ATP5MF and ATP5PB and ATP5PF and ATP5MC1 and ATP5ME) or (ATP5MG and ATP5MC2 and NSF and ATP5PD and ATP5MF and ATP5PF and ATP5ME and ATP5PB) or (ATP5MG and NSF and ATP5PD and ATP5MF and ATP5MC3 and ATP5PF and ATP5ME and ATP5PB) or (ATP5MG and NSF and ATP5PD and ATP5MF and ATP5PB and ATP5MC2 and ATP5PF and ATP5ME) or (ATP5MG and NSF and ATP5PD and ATP5MF and ATP5MC2 and ATP5PF and ATP5ME and ATP5PB) or (ATP5MG and NSF and ATP5PD and ATP5PB and ATP5PF and ATP5MF and ATP5MC3 and ATP5ME) or (ATP5MG and ATP5MC2 and NSF and ATP5PD and ATP5PB and ATP5PF and ATP5MF and ATP5ME) or (ATP5MC3 and ATP5MG and NSF and ATP5PD and ATP5MF and ATP5PB and ATP5PF and ATP5ME) or (ATP5MC3 and NSF and ATP5PF and ATP5PB and ATP5PD and ATP5ME and ATP5MG and ATP5MF) or (NSF and ATP5PD and ATP5ME and ATP5MC3 and ATP5PB and ATP5MG and ATP5MF and ATP5PF) or (ATP5MC2 and NSF and ATP5PB and ATP5PF and ATP5PD and ATP5ME and ATP5MG and ATP5MF)or (ATP5MG and NSF and ATP5MC1 and ATP5MF and ATP5PD and ATP5PF and ATP5ME and ATP5PB) or (ATP5MC3 and NSF and ATP5MF and ATP5PB and ATP5PD and ATP5ME and ATP5MG and ATP5PF) or (NSF and ATP5MF and ATP5PB and ATP5PD and ATP5ME and ATP5MG and ATP5MC2 and ATP5PF) or (ATP5MG and NSF and ATP5MC1 and ATP5MF and ATP5PB and ATP5PD and ATP5PF and ATP5ME) or (ATP5MG and NSF and ATP5MC1 and ATP5MF and ATP5PB and ATP5PD and ATP5PF and ATP5ME) or (ATP5MG and NSF and ATP5MC1 and ATP5PD and ATP5MF and ATP5PB and ATP5PF and ATP5ME) or (ATP5MC3 and NSF and ATP5MF and ATP5PD and ATP5ME and ATP5PB and ATP5MG and ATP5PF) or (ATP5MC2 and NSF and ATP5PB and ATP5PF and ATP5PD and ATP5ME and ATP5MG and ATP5MF) or (ATP5MC3 and NSF and ATP5PB and ATP5PD and ATP5ME and ATP5MG and ATP5MF and ATP5PF) or (NSF and ATP5PD and ATP5MC1 and ATP5ME and ATP5PB and ATP5MG and ATP5MF and ATP5PF) or (ATP5MG and NSF and ATP5MC1 and ATP5PB and ATP5PD and ATP5MF and ATP5PF and ATP5ME) or (NSF and ATP5PB and ATP5PD and ATP5ME and ATP5MG and ATP5MC2 and ATP5PF and ATP5MF) or (NSF and ATP5PD and ATP5ME and ATP5MC3 and ATP5PB and ATP5MG and ATP5PF and ATP5MF) or (ATP5MC2 and NSF and ATP5PB and ATP5PD and ATP5ME and ATP5MG and ATP5MF and ATP5PF) or (NSF and ATP5MF and ATP5PF and ATP5PB and ATP5PD and ATP5ME and ATP5MG and ATP5MC2) or (NSF and ATP5PB and ATP5PD and ATP5MC1 and ATP5ME and ATP5MG and ATP5MF and ATP5PF) or (NSF and ATP5PB and ATP5PD and ATP5ME and ATP5MG and ATP5MF and ATP5PF and ATP5MC3) or (NSF and ATP5PF and ATP5PD and ATP5MC1 and ATP5ME and ATP5PB and ATP5MG and ATP5MF) or (ATP5MG and NSF and ATP5MC1 and ATP5PD and ATP5PF and ATP5MF and ATP5ME and ATP5PB) or (ATP5MG and NSF and ATP5PD and ATP5MF and ATP5PB and ATP5MC3 and ATP5PF and ATP5ME) or (ATP5MG and NSF and ATP5MC1 and ATP5PD and ATP5PF and ATP5PB and ATP5MF and ATP5ME) or (ATP5MG and NSF and ATP5PD and ATP5MF and ATP5PB and ATP5MC2 and ATP5PF and ATP5ME) or (ATP5MC2 and NSF and ATP5PB and ATP5PD and ATP5PF and ATP5ME and ATP5MG and ATP5MF) or (ATP5MG and NSF and ATP5MC1 and ATP5MF and ATP5PD and ATP5PF and ATP5ME and ATP5PB) or (ATP5MC3 and ATP5MG and NSF and ATP5PD and ATP5PB and ATP5PF and ATP5MF and ATP5ME) or (ATP5MG and NSF and ATP5PD and ATP5PB and ATP5PF and ATP5MF and ATP5MC1 and ATP5ME) or (ATP5MC3 and ATP5MG and NSF and ATP5PD and ATP5PB and ATP5MF and ATP5PF and ATP5ME) or (ATP5MC2 and NSF and ATP5PD and ATP5ME and ATP5PB and ATP5MG and ATP5MF and ATP5PF) or (ATP5MG and NSF and ATP5PD and ATP5PF and ATP5MF and ATP5MC1 and ATP5ME and ATP5PB) or (NSF and ATP5PD and ATP5ME and ATP5PB and ATP5MG and ATP5MF and ATP5PF and ATP5MC3) or (ATP5MG and NSF and ATP5PD and ATP5MF and ATP5PF and ATP5ME and ATP5MC3 and ATP5PB) or (ATP5MG and ATP5MC2 and NSF and ATP5PD and ATP5MF and ATP5PB and ATP5PF and ATP5ME) or (ATP5MC3 and ATP5MG and NSF and ATP5PD and ATP5MF and ATP5PF and ATP5ME and ATP5PB) or (NSF and ATP5PB and ATP5PD and ATP5PF and ATP5MC1 and ATP5ME and ATP5MG and ATP5MF) or (ATP5MG and NSF and ATP5PD and ATP5PB and ATP5MF and ATP5PF and ATP5MC3 and ATP5ME) or (ATP5MG and NSF and ATP5MC1 and ATP5PD and ATP5PB and ATP5MF and ATP5PF and ATP5ME) or (ATP5MG and ATP5MC2 and NSF and ATP5PD and ATP5MF and ATP5PB and ATP5PF and ATP5ME) or (ATP5MG and NSF and ATP5PD and ATP5MF and ATP5PB and ATP5MC2 and ATP5PF and ATP5ME) or (NSF and ATP5MF and ATP5PB and ATP5PF and ATP5PD and ATP5MC1 and ATP5ME and ATP5MG) or (ATP5MG and NSF and ATP5MC1 and ATP5PB and ATP5PD and ATP5PF and ATP5MF and ATP5ME) or (ATP5MG and NSF and ATP5PD and ATP5PB and ATP5MF and ATP5PF and ATP5ME and ATP5MC3) or (ATP5MC3 and ATP5MG and NSF and ATP5PD and ATP5PB and ATP5MF and ATP5PF and ATP5ME) or (ATP5MG and NSF and ATP5PD and ATP5MC2 and ATP5PF and ATP5MF and ATP5ME and ATP5PB) or (ATP5MG and NSF and ATP5MC1 and ATP5MF and ATP5PB and ATP5PD and ATP5PF and ATP5ME) or (ATP5MG and NSF and ATP5MC1 and ATP5MF and ATP5PB and ATP5PD and ATP5PF and ATP5ME) or (ATP5MG and NSF and ATP5PD and ATP5MF and ATP5MC2 and ATP5PF and ATP5ME and ATP5PB) or (ATP5MG and NSF and ATP5PD and ATP5MF and ATP5PB and ATP5PF and ATP5ME and ATP5MC3) or (ATP5MC3 and ATP5MG and NSF and ATP5PD and ATP5MF and ATP5PF and ATP5ME and ATP5PB) or (ATP5MC2 and NSF and ATP5PB and ATP5PD and ATP5ME and ATP5MG and ATP5PF and ATP5MF) or (NSF and ATP5MF and ATP5PB and ATP5PD and ATP5PF and ATP5MC1 and ATP5ME and ATP5MG) or (NSF and ATP5MF and ATP5PD and ATP5PF and ATP5ME and ATP5PB and ATP5MG and ATP5MC3) or (ATP5MG and NSF and ATP5PD and ATP5MF and ATP5PB and ATP5PF and ATP5ME and ATP5MC3) or (ATP5MG and NSF and ATP5PD and ATP5PB and ATP5MF and ATP5MC2 and ATP5PF and ATP5ME) or (ATP5MG and NSF and ATP5PD and ATP5MF and ATP5PF and ATP5MC1 and ATP5ME and ATP5PB) or (ATP5MG and NSF and ATP5PD and ATP5MF and ATP5PB and ATP5MC3 and ATP5PF and ATP5ME) or (ATP5MC3 and ATP5MG and NSF and ATP5PD and ATP5PF and ATP5MF and ATP5ME and ATP5PB) or (ATP5MC3 and ATP5MG and NSF and ATP5PD and ATP5MF and ATP5PB and ATP5PF and ATP5ME) or (ATP5MG and ATP5MC2 and NSF and ATP5PD and ATP5MF and ATP5PF and ATP5ME and ATP5PB) or (ATP5MC3 and NSF and ATP5PB and ATP5PD and ATP5PF and ATP5ME and ATP5MG and ATP5MF) or (ATP5MC3 and NSF and ATP5PB and ATP5PD and ATP5ME and ATP5MG and ATP5MF and ATP5PF) or (NSF and ATP5MF and ATP5PB and ATP5PD and ATP5ME and ATP5MG and ATP5MC2 and ATP5PF) or (NSF and ATP5PB and ATP5PD and ATP5PF and ATP5ME and ATP5MC3 and ATP5MG and ATP5MF) or (ATP5MG and NSF and ATP5PD and ATP5MF and ATP5PB and ATP5PF and ATP5ME and ATP5MC3) or (ATP5MG and ATP5MC2 and NSF and ATP5PD and ATP5MF and ATP5PF and ATP5ME and ATP5PB) or (ATP5MG and NSF and ATP5PD and ATP5PB and ATP5MF and ATP5PF and ATP5ME and ATP5MC3) or (NSF and ATP5MF and ATP5PB and ATP5PD and ATP5PF and ATP5MC1 and ATP5ME and ATP5MG) or (ATP5MC2 and NSF and ATP5PB and ATP5PD and ATP5PF and ATP5ME and ATP5MG and ATP5MF) or (ATP5MG and NSF and ATP5PD and ATP5MC2 and ATP5PF and ATP5MF and ATP5ME and ATP5PB) or (ATP5MG and NSF and ATP5MC1 and ATP5PD and ATP5PB and ATP5MF and ATP5PF and ATP5ME) or (ATP5MG and ATP5MC2 and NSF and ATP5PD and ATP5PB and ATP5MF and ATP5PF and ATP5ME) or (NSF and ATP5MF and ATP5PB and ATP5PD and ATP5ME and ATP5MG and ATP5MC2 and ATP5PF) or (ATP5MC3 and NSF and ATP5PF and ATP5PD and ATP5ME and ATP5PB and ATP5MG and ATP5MF) or (ATP5MG and NSF and ATP5MC1 and ATP5PB and ATP5PD and ATP5PF and ATP5MF and ATP5ME) or (ATP5MG and NSF and ATP5MC1 and ATP5PD and ATP5MF and ATP5PB and ATP5PF and ATP5ME) or (ATP5MG and NSF and ATP5MC1 and ATP5PB and ATP5MF and ATP5PD and ATP5PF and ATP5ME) or (ATP5MG and NSF and ATP5PD and ATP5PB and ATP5PF and ATP5MF and ATP5MC1 and ATP5ME) or (ATP5MG and NSF and ATP5PD and ATP5MF and ATP5PB and ATP5PF and ATP5ME and ATP5MC3) or (ATP5MC2 and NSF and ATP5MF and ATP5PB and ATP5PD and ATP5PF and ATP5ME and ATP5MG) or (NSF and ATP5PF and ATP5PD and ATP5ME and ATP5PB and ATP5MG and ATP5MC2 and ATP5MF) or (ATP5MG and NSF and ATP5MC1 and ATP5MF and ATP5PD and ATP5PF and ATP5ME and ATP5PB) or (ATP5MG and NSF and ATP5PD and ATP5PB and ATP5MC2 and ATP5MF and ATP5PF and ATP5ME) or (ATP5MC3 and ATP5MG and NSF and ATP5PD and ATP5MF and ATP5PB and ATP5PF and ATP5ME) or (NSF and ATP5PD and ATP5ME and ATP5PB and ATP5MG and ATP5MF and ATP5MC3 and ATP5PF) or (ATP5MG and ATP5MC2 and NSF and ATP5PD and ATP5MF and ATP5PF and ATP5ME and ATP5PB) or (ATP5MC2 and NSF and ATP5PB and ATP5PD and ATP5ME and ATP5MG and ATP5MF and ATP5PF) or (NSF and ATP5MF and ATP5PB and ATP5PD and ATP5PF and ATP5ME and ATP5MG and ATP5MC3) or (ATP5MG and NSF and ATP5PD and ATP5PB and ATP5MF and ATP5MC3 and ATP5PF and ATP5ME) or (ATP5MC2 and NSF and ATP5PB and ATP5PD and ATP5ME and ATP5MG and ATP5MF and ATP5PF) or (NSF and ATP5PF and ATP5PD and ATP5ME and ATP5MC3 and ATP5PB and ATP5MG and ATP5MF) or (ATP5MC2 and NSF and ATP5MF and ATP5PF and ATP5PD and ATP5ME and ATP5PB and ATP5MG) or (NSF and ATP5PB and ATP5PD and ATP5ME and ATP5MG and ATP5MC2 and ATP5PF and ATP5MF) or (ATP5MG and NSF and ATP5MC1 and ATP5PD and ATP5PF and ATP5MF and ATP5ME and ATP5PB) or (ATP5MC2 and NSF and ATP5PD and ATP5ME and ATP5PB and ATP5MG and ATP5MF and ATP5PF) or (NSF and ATP5PB and ATP5PD and ATP5PF and ATP5ME and ATP5MG and ATP5MC3 and ATP5MF) or (NSF and ATP5MF and ATP5PB and ATP5PF and ATP5PD and ATP5ME and ATP5MG and ATP5MC2) or (NSF and ATP5MF and ATP5PD and ATP5PF and ATP5ME and ATP5PB and ATP5MG and ATP5MC2) or (NSF and ATP5PD and ATP5PF and ATP5MC1 and ATP5ME and ATP5PB and ATP5MG and ATP5MF) or (ATP5MC3 and ATP5MG and NSF and ATP5PD and ATP5MF and ATP5PB and ATP5PF and ATP5ME) or (ATP5MG

Subsystem: Oxidative phosphorylation